Fructose and mannose metabolism in Gardnerella vaginalis
Subsystem of 2702.434 (emmamglass/bacterialvaginosis_interactions), a genome-scale metabolic model of Gardnerella vaginalis. It holds 8 reactions and 8 genes.
The model file names no subsystems; reactions are grouped by the subsystem or pathway that their identifiers have in BiGG, VMH, KEGG or MetaCyc, so a group may be only a fragment of its pathway.
The model names genes by KEGG entries, such as ful:C4N20_04100. These are probably homologs, not this organism's own genes.

1. Mannose-1-Phosphate Guanylyltransferase, EC 2.7.7.13
   D-Mannose1-phosphate + GTP → GDP-mannose + PPi  (cytosol)
   Genes: ful:C4N20_04100

2. L-Fuconate hydro-lyase, EC 4.2.1.68
   L-Fuconate → 2-Dehydro-3-deoxy-L-fuconate + H2O  (cytosol)
   Genes: gvg:HMPREF0421_20695

3. D-Mannose 6-phosphate 1,6-phosphomutase, EC 5.4.2.8
   D-Mannose1-phosphate ⇌ D-mannose-6-phosphate  (cytosol)
   Genes: hea:HL652_03140

4. alpha-D-Glucose aldose-ketose-isomerase, EC 5.3.1.5
   ALPHA-D-GLUCOSE ⇌ D-Fructose  (cytosol)
   Genes: bad:BAD_0422

5. ATP:D-fructose 6-phosphotransferase, EC 2.7.1.1, 2.7.1.4
   D-Fructose + ATP ⇌ 6-O-phosphonato-beta-D-fructofuranose + ADP + H+  (cytosol)
   Genes: gvh:HMPREF9231_0350

6. D-Fructose 1-phosphate D-glyceraldehyde-3-phosphate-lyase, EC 4.1.2.13
   D-fructose-1-phosphate ⇌ D-Glyceraldehyde + Glycerone-phosphate  (cytosol)
   Genes: gvh:HMPREF9231_1338

7. L-Fuculose-1-Phosphate Lactaldehyde-Lyase, EC 4.1.2.17
   L-Fuculose1-phosphate ⇌ L-Lactaldehyde + Glycerone-phosphate  (cytosol)
   Genes: rpne:NCTC8284_00979

8. L-fucose:NAD+ 1-oxidoreductase, EC 1.1.1.122
   L-Fucose + NAD ⇌ L-Fucono-1,5-lactone + NADH + H+  (cytosol)
   Genes: gvg:HMPREF0421_20694